Citrate cycle (TCA cycle) in [Eubacterium] sp. CAG:786 (metagenomic species pangenome msp_0427)
Subsystem of Gut microbiome atlas model msp_0427, a genome-scale metabolic model of [Eubacterium] sp. CAG:786 (metagenomic species pangenome msp_0427). It holds 9 reactions.
The model file names no subsystems; reactions are grouped by the subsystem or pathway that their identifiers have in BiGG, VMH, KEGG or MetaCyc, so a group may be only a fragment of its pathway.

- H+ + Oxalosuccinate -> CO2 + 2-Oxoglutarate in the cytosol. Oxalosuccinate:NADP+ oxidoreductase (decarboxylating) (EC 1.1.1.42), no gene assigned.
- CoA + 2-Oxoglutarate + 2 Oxidizedferredoxin -> CO2 + 2 H+ + Succinyl-CoA + 2 Reducedferredoxin in the cytosol. 2-oxoglutarate:ferredoxin oxidoreductase (decarboxylating) (EC 1.2.7.3), no gene assigned.
- ATP + Pyruvate + H2CO3 <-> ADP + Phosphate + Oxaloacetate + H+ in the cytosol. Pyruvate:carbon-dioxide ligase (ADP-forming) (EC 6.4.1.1), no gene assigned.
- H2O + Acetyl-CoA + Oxaloacetate -> CoA + H+ + Citrate in the cytosol. Citrate oxaloacetate-lyase ((pro-3S)-CH2COO- -> acetyl-CoA) (EC 2.3.3.1, 2.3.3.3, 4.1.3.7), no gene assigned.
- Citrate <-> H2O + cis-Aconitate in the cytosol. citrate hydro-lyase (EC 4.2.1.3, 4.2.1.4), no gene assigned.
- Isocitrate <-> H2O + cis-Aconitate in the cytosol. isocitrate hydro-lyase (EC 4.2.1.3), no gene assigned.
- L-Malate <-> H2O + Fumarate in the cytosol. (S)-Malate hydro-lyase (EC 4.2.1.2), no gene assigned.
- Succinate + Q <-> Fumarate + QH2 in the cytosol. Succinate:ubiquinone oxidoreductase (EC 1.3.5.1), no gene assigned.
- NADPH + H+ + Oxalosuccinate -> NADP + Isocitrate in the cytosol. Isocitrate:NADP+ oxidoreductase (decarboxylating) (EC 1.1.1.42), no gene assigned.